One subsystem of Path2Models BMID000000141118, a genome-scale metabolic model of Rhodoferax ferrireducens (strain DSM 15236 / ATCC BAA-621 / T118): 18 reactions and 17 genes.
The model assigns no subsystems; reactions are grouped by the KEGG pathway of their KEGG reaction, so a group may be only a fragment of its pathway. Arrows are two-way because the pipeline did not curate directions.

reaction | equation | compartment | EC | gene rule | PMID
Succinate-semialdehyde:NADP+ oxidoreductase | 2 H(+) + succinate(2-) + NADPH ⇌ 4-oxobutanoate + H2O + NADP(+) | intracellular | 1.2.1.16, 1.2.1.79 | Rfer_0598 or MetaCyc_GHU9_600_MONOMER | -
5-carboxymethyl-2-hydroxymuconic-semialdehyde:NADP+ oxidoreductase | H(+) + H(+) + (3E)-5-oxopent-3-ene-1,2,5-tricarboxylate + NADPH ⇌ 5-Carboxymethyl-2-hydroxymuconic semialdehyde + H2O + NADP(+) | intracellular | 1.1.1.312, 1.2.1.45 | Rfer_0329 | -
5-carboxymethyl-2-hydroxymuconic-semialdehyde:NAD+ oxidoreductase | 2 H(+) + NADH(2-) + (3E)-5-oxopent-3-ene-1,2,5-tricarboxylate ⇌ 5-Carboxymethyl-2-hydroxymuconic semialdehyde + H2O + NAD(+) | intracellular | 1.1.1.312, 1.2.1.45, 1.2.1.60 | Rfer_0329 | -
Succinate-semialdehyde:NAD+ oxidoreductase | 2 H(+) + NADH(2-) + succinate(2-) ⇌ 4-oxobutanoate + H2O + NAD(+) | intracellular | 1.2.1.16, 1.2.1.24 | Rfer_0598 | -
3,4-dihydroxyphenylethyleneglycol:NAD+ oxidoreductase | 3,4-dihydroxyphenylethyleneglycol + NAD(+) ⇌ H(+) + NADH(2-) + 3,4-dihydroxymandelaldehyde | intracellular | 1.1.1.1 | Rfer_0121 or Rfer_2865 | -
3,4-Dihydroxymandelaldehyde:NAD+ oxidoreductase | H(+) + H(+) + NADH(2-) + 3,4-dihydroxymandelate ⇌ 3,4-dihydroxymandelaldehyde + H2O + NAD(+) | intracellular | 1.2.1.3, 1.2.1.5 | MetaCyc_GHU9_357_MONOMER | -
3,4-Dihydroxyphenylacetaldehyde:NAD+ oxidoreductase | 2 H(+) + NADH(2-) + (3,4-dihydroxyphenyl)acetate ⇌ 3,4-dihydroxyphenylacetaldehyde + H2O + NAD(+) | intracellular | 1.2.1.29, 1.2.1.3, 1.2.1.5 | MetaCyc_GHU9_357_MONOMER | -
3-Methoxy-4-hydroxyphenylglycolaldehyde:NAD+ oxidoreductase | 2 H(+) + NADH(2-) + vanillylmandelate ⇌ 3-methoxy-4-hydroxyphenylglycolaldehyde + H2O + NAD(+) | intracellular | 1.2.1.3, 1.2.1.5 | MetaCyc_GHU9_357_MONOMER | -
4-hydroxy-2-oxo-heptandioate succinate semialdehyde-lyase (pyruvate-forming) | 4-oxobutanoate + pyruvate ⇌ 4-hydroxy-2-ketopimelate | intracellular | 4.1.2.-, 4.1.2.n4 | Rfer_0941 | -
L-tyrosine:2-oxoglutarate aminotransferase | 2-oxoglutarate + L-tyrosine zwitterion ⇌ 3-(4-hydroxyphenyl)pyruvate + L-glutamate | intracellular | 2.6.1.1, 2.6.1.5, 2.6.1.57, 2.6.1.9 | Rfer_0881 or Rfer_1408 or Rfer_2615 or Rfer_2947 or Rfer_2174 | -
L-Tyrosine:oxygen oxidoreductase (deaminating) | H(+) + H2O + dioxygen + L-tyrosine zwitterion ⇌ H(+) + NH4(+) + 3-(4-hydroxyphenyl)pyruvate + hydrogen peroxide | intracellular | 1.4.3.2 | Rfer_0881 or Rfer_1408 or Rfer_2174 or Rfer_2615 or Rfer_2947 | -
L-tyrosine:pyruvate aminotransferase | pyruvate + L-tyrosine zwitterion ⇌ 3-(4-hydroxyphenyl)pyruvate + L-alanine zwitterion | intracellular | 2.6.1.58 | Rfer_0881 or Rfer_1408 or Rfer_2174 or Rfer_2615 or Rfer_2947 | -
4-Hydroxyphenylpyruvate:oxygen oxidoreductase (hydroxylating,decarboxylating) | CO(2) + homogentisate ⇌ 3-(4-hydroxyphenyl)pyruvate + dioxygen | intracellular | 1.13.11.27 | - | -
Homogentisate:oxygen 1,2-oxidoreductase (decyclizing) | H(+) + 4-maleylacetoacetate ⇌ homogentisate + dioxygen | intracellular | 1.13.11.5 | - | -
R04777 | H(+) + CoA + p-Hydroxyphenylacetylglycine ⇌ glycine + 4-Hydroxyphenylacetyl-CoA | intracellular | 2.3.1.- | Rfer_0138 | -
3-fumarylpyruvate fumarylhydrolase | H2O + 3-fumarylpyruvate ⇌ H(+) + pyruvate + fumarate(2-) | intracellular | 3.7.1.-, 3.7.1.20, 3.7.1.5 | Rfer_2567 | -
4-fumarylacetoacetate fumarylhydrolase | H2O + 4-fumarylacetoacetate(2-) ⇌ H(+) + acetoacetate + fumarate(2-) | intracellular | 3.7.1.2 | Rfer_0613 or MetaCyc_GHU9_615_MONOMER or MetaCyc_GHU9_2596_MONOMER | -
4-Maleylacetoacetate cis-trans-isomerase | 4-maleylacetoacetate ⇌ 4-fumarylacetoacetate(2-) | intracellular | 5.2.1.2 | - | -

Genes: Rfer_0598, MetaCyc_GHU9_600_MONOMER, Rfer_0121, Rfer_2865, Rfer_0881, Rfer_1408, Rfer_2615, Rfer_2947, Rfer_2174, Rfer_0138, Rfer_0329, Rfer_0941, Rfer_0613, MetaCyc_GHU9_615_MONOMER, MetaCyc_GHU9_2596_MONOMER, Rfer_2567, MetaCyc_GHU9_357_MONOMER

Subsystem: Tyrosine metabolism